B_producta (DriesClose/Validation-PaRMMoSaHN): avenanthramide biosynthesis
Organism: an organism or community that the file does not name
9 reactions and 10 genes.

1. L-phenylalanine ammonia-lyase (trans-cinnamate-forming) (rxn00495_c0), EC 4.3.1.23, 4.3.1.25
   L-Phenylalanine => NH3 + (E)-Cinnamate  (cytosol)
   Genes: OCPOBL_01410 or OCPOBL_11420 or OCPOBL_11455 or OCPOBL_11550 or OCPOBL_14640 or OCPOBL_25810
   KEGG R00697; MetaNetX MNXR106649

2. trans-Cinnamate:CoA ligase (AMP-forming) (rxn01613_c0), EC 6.2.1.12
   ATP + CoA + (E)-Cinnamate => PPi + H+ + AMP + Cinnamoyl-CoA  (cytosol)
   Genes: OCPOBL_00465 or OCPOBL_19090 or OCPOBL_28280
   KEGG R02255; MetaNetX MNXR107411

3. 4-Coumarate:CoA ligase (AMP-forming) (rxn01182_c0), EC 6.2.1.12
   ATP + CoA + 4-Coumarate => PPi + H+ + AMP + 4-Coumaroyl-CoA  (cytosol)
   Genes: OCPOBL_00465 or OCPOBL_19090 or OCPOBL_28280
   KEGG R01616; MetaNetX MNXR94998

4. Caffeate:CoA ligase (AMP-forming) (rxn01427_c0), EC 6.2.1.12
   ATP + CoA + Caffeate => PPi + H+ + AMP + Caffeoyl-CoA  (cytosol)
   Genes: OCPOBL_00465 or OCPOBL_19090 or OCPOBL_28280
   KEGG R01943; MetaNetX MNXR96446

5. S-Adenosyl-L-methionine:caffeoyl-CoA 3-O-methyltransferase (rxn01426_c0), EC 2.1.1.104
   S-Adenosyl-L-methionine + Caffeoyl-CoA <=> H+ + S-Adenosyl-homocysteine + Feruloyl-CoA  (cytosol)
   Genes: OCPOBL_25435
   KEGG R01942; MetaNetX MNXR107243

6. S-adenosyl-L-methionine:caffeoyl-CoA 3-O-methyltransferase (rxn04432_c0), EC 2.1.1.104
   S-Adenosyl-L-methionine + 5-Hydroxyferuloyl-CoA <=> 2 H+ + S-Adenosyl-homocysteine + Sinapoyl-CoA  (cytosol)
   Genes: OCPOBL_25435
   KEGG R06578; MetaNetX MNXR110365

7. Ferulate:CoA ligase (AMP-forming) (rxn01571_c0), EC 6.2.1.34
   ATP + CoA + Ferulate => PPi + H+ + AMP + Feruloyl-CoA  (cytosol)
   Genes: OCPOBL_00465 or OCPOBL_19090 or OCPOBL_28280
   KEGG R02194; MetaNetX MNXR99582

8. Sinapate:CoA ligase (AMP-forming) (rxn01590_c0), EC 6.2.1.12
   ATP + CoA + Sinapate => PPi + H+ + AMP + Sinapoyl-CoA  (cytosol)
   Genes: OCPOBL_00465 or OCPOBL_19090 or OCPOBL_28280
   KEGG R02221; MetaNetX MNXR107386

9. 4-coumarate:CoA ligase (AMP-forming) (rxn04437_c0), EC 6.2.1.12
   ATP + CoA + 5-Hydroxyferulate => PPi + AMP + 5-Hydroxyferuloyl-CoA  (cytosol)
   Genes: OCPOBL_00465 or OCPOBL_19090 or OCPOBL_28280
   KEGG R06583; MetaNetX MNXR110369